AGORA2 Escherichia coli 2780750: Phenylalanine metabolism
Organism: Escherichia coli 2780750
33 reactions and 38 genes.

- 3-hydroxycinnamic acid + H+ + NADH + O2 => 2,3-dihydroxicinnamic acid + H2O + NAD+ in the cytosol. 3-hydroxycinnamate hydroxylase (EC 1.14.13.-), encoded by EC2780750_RS02470.
- 2,3-dihydroxicinnamic acid + O2 => H+ + 2-hydroxy-6-ketononatrienedioate in the cytosol. 2,3-dihydroxycinnamate 1,2-dioxygenase (EC 1.13.11.16), encoded by EC2780750_RS02475.
- H2O + 2-hydroxy-6-ketononatrienedioate => Fumarate + H+ + 2-Oxopent-4-enoate in the cytosol. 2-hydroxy-6-ketononotrienedioate hydrolase (EC 3.7.1.14), encoded by EC2780750_RS02480.
- H2O + 2-Oxopent-4-enoate => 4-Hydroxy-2-oxopentanoate in the cytosol. 2-oxopent-4-enoate hydratase (EC 4.2.1.80), encoded by EC2780750_RS02485 or WP_000160724.1.
- 4-Hydroxy-2-oxopentanoate => Acetaldehyde + Pyruvate in the cytosol. 4-hydroxy-2-oxopentanoate aldolase (EC 4.1.3.39), encoded by (WP_001013499.1 or EC2780750_RS02495) or (EC2780750_RS02495 or WP_001013499.1).
- 3-(3-hydroxy-phenyl)propionate + H+ + NADH + O2 => 3-(2,3-Dihydroxyphenyl)propanoate + H2O + NAD+ in the cytosol. 3-(3-hydroxy-phenyl)propionate hydroxylase (EC 1.14.13.-), encoded by EC2780750_RS02470.
- 3-(2,3-Dihydroxyphenyl)propanoate + O2 => H+ + 2-Hydroxy-6-oxonona-2,4-diene-1,9-dioate in the cytosol. 2,3-dihydroxypheylpropionate 1,2-dioxygenase (EC 1.13.11.16), encoded by EC2780750_RS02475.
- H2O + 2-Hydroxy-6-oxonona-2,4-diene-1,9-dioate => H+ + 2-Oxopent-4-enoate + Succinate in the cytosol. 2-hydroxy-6-ketonona-2,4-dienedioic acid hydrolase (EC 3.7.1.-), encoded by EC2780750_RS02480.
- trans-Cinnamate + H+ + NADH + O2 => cis-3-(3-carboxyethenyl)-3,5-cyclohexadiene-1,2-diol + NAD+ in the cytosol. Cinnamate dioxygenase (EC 1.14.12.19, 1.14.12.-), encoded by EC2780750_RS13895 or EC2780750_RS13900.
- cis-3-(3-carboxyethenyl)-3,5-cyclohexadiene-1,2-diol + NAD+ => 2,3-dihydroxicinnamic acid + H+ + NADH in the cytosol. 2,3-dihydroxycinnamate dehydrogenase (EC 1.3.1.87), encoded by EC2780750_RS13910.
- D-Erythrose 4-phosphate + H2O + Phosphoenolpyruvate => 2-Dehydro-3-deoxy-D-arabino-heptonate 7-phosphate + phosphate in the cytosol. 3-deoxy-D-arabino-heptulosonate 7-phosphate synthetase (EC 4.1.2.15), encoded by unknown gene and (EC2780750_RS14245 or EC2780750_RS09205 or EC2780750_RS04345) and unknown gene.
- 2-Dehydro-3-deoxy-D-arabino-heptonate 7-phosphate => 3-Dehydroquinate + phosphate in the cytosol. 3-dehydroquinate synthase (EC 4.2.3.4), encoded by EC2780750_RS18635 or WP_000439846.1.
- 3-Dehydroquinate => 3-Dehydroshikimate + H2O in the cytosol. 3-dehydroquinate dehydratase, irreversible (EC 4.2.1.10), encoded by EC2780750_RS09145.
- 3-Dehydroshikimate + H+ + NADPH <=> NADP+ + Shikimate in the cytosol. shikimate dehydrogenase (EC 1.1.1.25), encoded by EC2780750_RS26205 or EC2780750_RS09140 or WP_000451238.1 or WP_000383460.1.
- NAD+ + Shikimate <=> 3-Dehydroshikimate + H+ + NADH in the cytosol. shikimate:NAD+ 3-oxidoreductase, encoded by WP_000383460.1.
- ATP + Shikimate => ADP + H+ + Shikimate 5-phosphate in the cytosol. shikimate kinase (EC 2.7.1.71), encoded by 1116015.3.3676_1.peg.
- Phosphoenolpyruvate + Shikimate 5-phosphate <=> 5-O-(1-Carboxyvinyl)-3-phosphoshikimate + phosphate in the cytosol. 3-phosphoshikimate 1-carboxyvinyltransferase (EC 2.5.1.19), encoded by 1116015.3.1024_6.peg.
- 5-O-(1-Carboxyvinyl)-3-phosphoshikimate => chorismate + phosphate in the cytosol. chorismate synthase (EC 4.2.3.5), encoded by 1116015.3.2531_9.peg.
- chorismate => Prephenate in the cytosol. chorismate mutase (EC 5.4.99.5), encoded by 1116015.3.2802_10_13.peg or 1116015.3.2803_10_23.peg.
- L-Arogenate + 2-Oxoglutarate <=> L-glutamate + Prephenate in the cytosol. L-arogenate aminotransferase, encoded by WP_001297164.1 or EC2780750_RS16795.
- 2-Oxoglutarate + L-phenylalanine <=> L-glutamate + keto-phenylpyruvate in the cytosol. Phenylalanine Transaminase (EC 2.6.1.1, 2.6.1.42, 2.6.1.5, 2.6.1.57, 2.6.1.58, 2.6.1.9), encoded by 1116015.3.1044_21.peg or 1116015.3.2220_20.peg or 1116015.3.33_21.peg or 1116015.3.4400_16.peg.
- L-Arogenate + Oxaloacetate <=> L-aspartate + Prephenate in the cytosol. L-arogenate:2-oxoglutarate aminotransferase (EC 2.6.1.57), encoded by 1116015.3.1044_21.peg or 1116015.3.2220_20.peg or 1116015.3.33_21.peg or 1116015.3.4400_16.peg.
- H+ + Prephenate => CO2 + H2O + keto-phenylpyruvate in the cytosol. prephenate dehydratase (EC 4.2.1.51), encoded by 1116015.3.2802_10_13.peg.
- NADP+ + Quinate <=> 3-Dehydroquinate + H+ + NADPH in the cytosol. L-quinate:NADP+ 3-oxidoreductase, encoded by WP_000383460.1.
- NAD+ + Quinate <=> 3-Dehydroquinate + H+ + NADH in the cytosol. Quinate:NAD+ 5-oxidoreductase, encoded by WP_000383460.1.
- H+ + Melilotate + NADH + O2 => 3-(2,3-Dihydroxyphenyl)propanoate + H2O + NAD+ in the cytosol. Melilotate 3-monooxygenase (EC 1.14.13.4), encoded by EC2780750_RS02470.
- H+ + L-phenylalanine => CO2 + 2-phenylethanamine in the cytosol. L-Phenylalanine Carboxy-Lyase (EC 4.1.1.28, 4.1.1.53), encoded by WP_001725154.1 or EC2780750_RS21690.
- H+ + NADH + O2 + Phenylpropanoate => cis-3-(3-carboxyethyl)-3,5-cyclohexadiene-1,2-diol + NAD+ in the cytosol. Phenylpropanoate Dioxygenase (EC 1.14.12.19), encoded by EC2780750_RS13895 or EC2780750_RS13900 or (EC2780750_RS13905 and EC2780750_RS13915).
- cis-3-(3-carboxyethyl)-3,5-cyclohexadiene-1,2-diol + NAD+ => 3-(2,3-Dihydroxyphenyl)propanoate + H+ + NADH in the cytosol. 2,3-dihydroxyphenylpropionate dehydrogenase (EC 1.3.1.87), encoded by EC2780750_RS13910.
- H2O + NAD+ + phenylacetaldehyde => 2 H+ + NADH + phenylacetate in the cytosol. Phenylacetaldehyde:NAD+ Oxidoreductase Phenylalanine Metabolism Styrene Degradation (EC 1.2.1.5), encoded by WP_001724645.1 or EC2780750_RS07125.
- ATP + CoA + phenylacetate => AMP + phenylacetyl-CoA(4-) + Diphosphate in the cytosol. Phenylacetate Coenzyme A Ligase (EC 6.2.1.30), encoded by EC2780750_RS07060.
- H2O + O2 + phenylacetyl-CoA(4-) => cis-dihydrodiol derivative of phenylacetyl-CoA in the cytosol. predicted multicomponent oxygenase/reductase subunit for phenylacetic acid degradation (EC 1.14.13.149), no gene assigned.
- CoA + cis-dihydrodiol derivative of phenylacetyl-CoA + H2O => Acetyl-CoA + 3-hydroxyadipyl-CoA in the cytosol. Beta-ketoadipyl-CoA thiolase (EC 2.3.1.16), no gene assigned.

Genes: EC2780750_RS02470, 1116015.3.2802_10_13.peg, 1116015.3.2803_10_23.peg, 1116015.3.2531_9.peg, EC2780750_RS13895, EC2780750_RS13900, EC2780750_RS14245, EC2780750_RS09205, EC2780750_RS04345, EC2780750_RS13910, EC2780750_RS02475, EC2780750_RS18635, WP_000439846.1, EC2780750_RS09145, EC2780750_RS02480, WP_001013499.1, EC2780750_RS02495, WP_001297164.1, EC2780750_RS16795, 1116015.3.1044_21.peg, 1116015.3.2220_20.peg, 1116015.3.33_21.peg, 1116015.3.4400_16.peg, EC2780750_RS02485, WP_000160724.1, EC2780750_RS07060, WP_001725154.1, EC2780750_RS21690, EC2780750_RS13905, EC2780750_RS13915, 1116015.3.1024_6.peg, WP_000383460.1, EC2780750_RS26205, EC2780750_RS09140, WP_000451238.1, 1116015.3.3676_1.peg, WP_001724645.1, EC2780750_RS07125